One subsystem of 2702.511 (emmamglass/bacterialvaginosis_interactions), a genome-scale metabolic model of Gardnerella vaginalis: 10 reactions and 12 genes.
The model file names no subsystems; reactions are grouped by the subsystem or pathway that their identifiers have in BiGG, VMH, KEGG or MetaCyc, so a group may be only a fragment of its pathway.
The model names genes by KEGG entries, such as gvg:HMPREF0421_20594. These are probably homologs, not this organism's own genes.

reaction | equation | compartment | EC | gene rule | PMID
Rxnbwi-19.X | ATP + NAD <=> NADP + ADP + H+ | cytosol | 2.7.1.23 | gvg:HMPREF0421_20594 | -
Nicotinamide-D-ribonucleotide amidohydrolase | Nicotinamide ribonucleotide + H2O <=> NH3 + Nicotinate ribonucleotide | cytosol | 3.5.1.42 | gvg:HMPREF0421_20869 | -
Nicotinate Phosphoribosyltransferase | Nicotinate ribonucleotide + PPi <=> Niacin + PRPP | cytosol | 2.4.2.11 | gvh:HMPREF9231_0401 or aaxa:NCTC10138_01451 | -
Nicotinamidase | H2O + Nicotinamide <=> NH3 + Niacin | cytosol | 3.5.1.19, 3.5.1.4 | tep:TepRe1_1603 | -
Atp:Nicotinamide-Nucleotide Adenylyltransferase, Nucleus | ATP + Nicotinate ribonucleotide => PPi + Deamido-NAD | cytosol | 2.7.7.1, 2.7.7.18 | mul:MUL_3692 or gvg:HMPREF0421_20862 | -
Nad(+) Synthase (Glutamine-Hydrolysing) | Deamido-NAD + H2O + ATP + L-Glutamine => NAD + PPi + AMP + L-Glutamate + 2 H+ | cytosol | 6.3.5.1 | gvh:HMPREF9231_0920 | -
Nicotinate D-ribonucleotide phosphohydrolase | H2O + Nicotinate ribonucleotide => Nicotinate D-ribonucleoside + Phosphate | cytosol | 3.1.3.5 | bih:BIP78_1623 | -
Atp:Nicotinamide-Nucleotide Adenylyltransferase, Nucleus | ATP + Nicotinamide ribonucleotide <=> NAD + PPi | cytosol | 2.7.7.1, 2.7.7.18 | mul:MUL_3692 or gvg:HMPREF0421_20862 | -
Nicotinamide ribonucleotide phosphohydrolase | H2O + Nicotinamide ribonucleotide <=> Phosphate + N-Ribosylnicotinamide | cytosol | 3.1.3.5 | bih:BIP78_1623 | -
N-ribosylnicotinamide ribohydrolase | N-Ribosylnicotinamide + H2O => Nicotinamide + beta-D-Ribofuranose + H+ | cytosol | 3.2.2.-, 3.2.2.1 | gva:HMPREF0424_0577 or gvg:HMPREF0421_21146 or gva:HMPREF0424_1044 | -

Genes: gvg:HMPREF0421_20594, gvh:HMPREF9231_0401, aaxa:NCTC10138_01451, gvg:HMPREF0421_20869, gvh:HMPREF9231_0920, mul:MUL_3692, gvg:HMPREF0421_20862, gva:HMPREF0424_0577, gvg:HMPREF0421_21146, gva:HMPREF0424_1044, bih:BIP78_1623, tep:TepRe1_1603

Subsystem: Nicotinate and nicotinamide metabolism